One subsystem of Path2Models BMID000000141853, a genome-scale metabolic model of Salmonella enterica subsp. enterica serovar Typhimurium str. T000240: 30 reactions and 46 genes.
The model assigns no subsystems; reactions are grouped by the KEGG pathway of their KEGG reaction, so a group may be only a fragment of its pathway. Arrows are two-way because the pipeline did not curate directions.

- H(+) + CMP + 3-sn-phosphatidyl-L-serine <-> a CDP-diacylglycerol + L-serine in the intracellular. CDP-diacylglycerol:L-serine 3-phosphatidyltransferase (EC 2.7.8.8), encoded by STMDT12_C26770 or MetaCyc_GH9O_322_MONOMER. KEGG R01800.
- H(+) + diphosphate(3-) + a CDP-diacylglycerol <-> H(+) + a 1,2-diacylglycerol-3-phosphate + CTP(3-) in the intracellular. CTP:phosphatidate cytidyltransferase (EC 2.7.7.41), encoded by STMDT12_C02230 or MetaCyc_GH9O_284_MONOMER. KEGG R01799.
- a 1,2-diacylglycerol-3-phosphate + CoA <-> 1-acyl-sn-glycerol 3-phosphate + acyl-CoA in the intracellular. acyl-CoA:1-acyl-sn-glycerol-3-phosphate 2-O-acyltransferase (EC 2.3.1.51), encoded by STMDT12_C32290 or MetaCyc_GH9O_3953_MONOMER. KEGG R02241.
- CoA + 1-acyl-sn-glycerol 3-phosphate <-> acyl-CoA + sn-glycerol 3-phosphate(2-) in the intracellular. acyl-CoA:sn-glycerol-3-phosphate 1-O-acyltransferase (EC 2.3.1.15), encoded by STMDT12_C12110 or STMDT12_C32650 or STMDT12_C43710 or MetaCyc_GH9O_3992_MONOMER or MetaCyc_GH9O_5207_MONOMER. KEGG R00851.
- H2O + sn-glycero-3-phosphoethanolamine zwitterion <-> H(+) + ethanolamine + sn-glycerol 3-phosphate(2-) in the intracellular. sn-Glycero-3-phosphoethanolamine glycerophosphohydrolase (EC 3.1.4.2, 3.1.4.46), encoded by STMDT12_C23030 or STMDT12_C36080. KEGG R01470.
- NH4(+) + acetaldehyde <-> ethanolamine in the intracellular. ethanolamine ammonia-lyase (acetaldehyde-forming) (EC 4.3.1.7), encoded by STMDT12_C24760 or STMDT12_C24770 or STMDT12_C24780 or MetaCyc_GH9O_494_MONOMER. KEGG R00749.
- ethanolamine + 3-sn-phosphatidyl-L-serine <-> sn-glycero-3-phosphoethanolamine zwitterion + L-serine in the intracellular. L-1-phosphatidylethanolamine:L-serine phosphatidyltransferase (EC 2.7.8.29), encoded by STMDT12_C44800. KEGG R07376.
- H2O + sn-glycero-3-phosphoethanolamine zwitterion <-> H(+) + fatty acid anion + 1-acyl-sn-glycero-3-phosphoethanolamine in the intracellular. Phosphatidylethanolamine 2-acylhydrolase (EC 3.1.1.4), encoded by STMDT12_C41060 or MetaCyc_GH9O_4900_MONOMER. KEGG R02053.
- H(+) + 2-acylglycerophosphocholine + fatty acid anion <-> H(+) + a 1,2-diacyl-sn-glycero-3-phosphocholine + H2O in the intracellular. Phosphatidylcholine 1-acylhydrolase (EC 3.1.1.32), encoded by STMDT12_C41060. KEGG R01314, R01316.
- H(+) + fatty acid anion + 1-acylglycerophosphocholine <-> H(+) + a 1,2-diacyl-sn-glycero-3-phosphocholine + H2O in the intracellular. Phosphatidylcholine 2-acylhydrolase (EC 3.1.1.4), encoded by STMDT12_C41060 or MetaCyc_GH9O_4900_MONOMER. KEGG R01313, R01315.
- H2O + 3-sn-phosphatidyl-L-serine <-> 2-acyl-sn-glycero-3-phosphoserine + fatty acid anion in the intracellular. Phosphatidylserine 1-acylhydrolase (EC 3.1.1.32), encoded by STMDT12_C41060. KEGG R04034.
- H2O + sn-glycero-3-phosphoethanolamine zwitterion <-> H(+) + fatty acid anion + 2-acyl-sn-glycero-3-phosphoethanolamine in the intracellular. Phosphatidylethanolamine 1-acylhydrolase (EC 3.1.1.32), encoded by STMDT12_C41060. KEGG R02054.
- H2O + 1-acyl-sn-glycero-3-phosphoethanolamine <-> H(+) + sn-glycero-3-phosphoethanolamine zwitterion + fatty acid anion in the intracellular. 1-Acyl-sn-glycero-3-phosphoethanolamine aldehydohydrolase (EC 3.1.1.5), encoded by STMDT12_C41100. KEGG R03416.
- H2O + 2-acyl-sn-glycero-3-phosphoethanolamine <-> sn-glycero-3-phosphoethanolamine zwitterion + fatty acid anion in the intracellular. L-2-Lysophosphatidylethanolamine aldehydohydrolase (EC 3.1.1.5), encoded by STMDT12_C41100. KEGG R03417.
- H2O + 2-acylglycerophosphocholine <-> H(+) + L-alpha-glycerophosphocholine + fatty acid anion in the intracellular. R02744 (EC 3.1.1.5), encoded by STMDT12_C41100 or MetaCyc_GH9O_4904_MONOMER. KEGG R02744, R02747.
- H2O + 1-acylglycerophosphocholine <-> L-alpha-glycerophosphocholine + fatty acid anion in the intracellular. 1-Acyl-sn-glycero-3-phosphocholine acylhydrolase (EC 3.1.1.4, 3.1.1.5), encoded by STMDT12_C41100. KEGG R02746, R07291.
- H2O + L-alpha-glycerophosphocholine <-> H(+) + sn-glycerol 3-phosphate(2-) + choline in the intracellular. sn-Glycero-3-phosphocholine glycerophosphohydrolase (EC 3.1.4.2, 3.1.4.46), encoded by STMDT12_C23030 or STMDT12_C36080. KEGG R01030.
- H(+) + NADH(2-) + glycerone phosphate <-> sn-glycerol 3-phosphate(2-) + NAD(+) in the intracellular. sn-Glycerol-3-phosphate:NAD+ 2-oxidoreductase (EC 1.1.1.261, 1.1.1.8, 1.1.1.94), encoded by STMDT12_C37570. KEGG R00842.
- H(+) + NADPH + glycerone phosphate <-> NADP(+) + sn-glycerol 3-phosphate(2-) in the intracellular. sn-Glycerol-3-phosphate:NADP+ 2-oxidoreductase (EC 1.1.1.261, 1.1.1.94), encoded by STMDT12_C37570 or MetaCyc_GH9O_4370_MONOMER or MetaCyc_GH9O_4586_MONOMER. KEGG R00844.
- H(+) + sn-glycerol 3-phosphate(2-) + FAD <-> H(+) + FADH2 + glycerone phosphate in the intracellular. sn-Glycerol-3-phosphate:(acceptor) 2-oxidoreductase (EC 1.1.5.3, 1.1.99.5), encoded by STMDT12_C23050 or STMDT12_C23060 or STMDT12_C23070 or STMDT12_C35810. KEGG R00848.
- H2O + 3-(3-sn-phosphatidyl)-sn-glycerol 1-phosphate <-> sn-glycerol 3-phosphate(2-) + phosphate in the intracellular. Phosphatidylglycerophosphate phosphohydrolase (EC 3.1.3.27), encoded by STMDT12_C04840 or STMDT12_C17320 or MetaCyc_GH9O_1538_MONOMER or MetaCyc_GH9O_3156_MONOMER. KEGG R02029.
- H(+) + CMP + 3-(3-sn-phosphatidyl)-sn-glycerol 1-phosphate <-> a CDP-diacylglycerol + sn-glycerol 3-phosphate(2-) in the intracellular. CDP-diacylglycerol:sn-glycerol-3-phosphate 3-phosphatidyltransferase (EC 2.7.8.5), encoded by STMDT12_C19660 or MetaCyc_GH9O_1209_MONOMER. KEGG R01801.
- H2O + a CDP-diacylglycerol <-> 2 H(+) + a 1,2-diacylglycerol-3-phosphate + CMP in the intracellular. CDP-diacylglycerol phosphatidylhydrolase (EC 3.6.1.26), encoded by STMDT12_C42110 or MetaCyc_GH9O_5027_MONOMER. KEGG R01797.
- H(+) + a 1,2-diacylglycerol-3-phosphate + ADP <-> ATP + 1,2-diacyl-sn-glycerol in the intracellular. ATP:1,2-diacylglycerol 3-phosphotransferase (EC 2.7.1.107), encoded by STMDT12_C43720 or MetaCyc_GH9O_5208_MONOMER. KEGG R02240.
- 1,2-diacyl-sn-glycerol + phosphate <-> a 1,2-diacylglycerol-3-phosphate + H2O in the intracellular. 1,2-diacyl-sn-glycerol 3-phosphate phosphohydrolase (EC 3.1.3.4, 3.1.3.81), encoded by STMDT12_C43720. KEGG R02239.
- H(+) + a 1,2-diacylglycerol-3-phosphate + CDP <-> 1,2-diacyl-sn-glycerol + CTP(3-) in the intracellular. CTP:1,2-diacyl-sn-glycerol 3-phosphotransferase (EC 2.7.1.174), encoded by STMDT12_C43720. KEGG R09944.
- H(+) + CMP + a cardiolipin <-> a CDP-diacylglycerol + sn-glycerol 3-phosphate(2-) in the intracellular. CDP-diacylglycerol:phosphatidylglycerol 3-phosphatidyltransferase (EC 2.7.8.-, 2.7.8.5), encoded by STMDT12_C08670 or STMDT12_C17620 or MetaCyc_GH9O_1502_MONOMER. KEGG R02030.
- alditol + a cardiolipin <-> 2 sn-glycerol 3-phosphate(2-) in the intracellular. R07390 (EC 2.7.8.-), encoded by STMDT12_C08670 or STMDT12_C17620 or MetaCyc_GH9O_1502_MONOMER or MetaCyc_GH9O_2701_MONOMER. KEGG R07390.
- H(+) + 3-sn-phosphatidyl-L-serine <-> CO(2) + sn-glycero-3-phosphoethanolamine zwitterion in the intracellular. Phsophatidyl-L-serine carboxy-lyase (EC 4.1.1.65), encoded by STMDT12_C44800 or MetaCyc_GH9O_5470_MONOMER. KEGG R02055.
- 2-acyl-sn-glycero-3-phosphoethanolamine + acyl-[acyl-carrier protein] <-> sn-glycero-3-phosphoethanolamine zwitterion + holo-[acyl-carrier protein] in the intracellular. 2-Acyl-sn-glycero-3-phosphoethanolamine O-acyltransferase (EC 2.3.1.40), encoded by STMDT12_C30600 or MetaCyc_GH9O_3736_MONOMER. KEGG R04864.

Subsystem: Glycerophospholipid metabolism